One subsystem of SRR9220406.asm1 (Gibbons-Lab/2021_microbiome_course_data), a genome-scale metabolic model of an organism or community that the file does not name: 14 reactions and 22 genes.
The model file names no subsystems; reactions are grouped by the subsystem or pathway that their identifiers have in BiGG, VMH, KEGG or MetaCyc, so a group may be only a fragment of its pathway.

reaction | equation | compartment | EC | gene rule | PMID
Alcohol dehydrogenase (butanol) NADP depnedent | Butanol + NADP+ -> Butanal + H+ + NADPH | cytosol | 1.1.1.-, 1.1.1.1, 1.1.1.188, 1.1.1.2, 1.1.1.21 | k141_26_20 | -
Butanol synthase | Butanal + H+ + NADH <-> 1-Butanol + NAD+ | cytosol | 1.1.1.- | k141_106_166 or k141_139_8 or k141_26_20 or k141_47_5 or k141_84_16 or k141_92_11 | -
Butanol synthase (NADPH) | Butanal + H+ + NADPH -> 1-Butanol + NADP+ | cytosol | 1.1.1.-, 1.1.1.1, 1.1.1.188, 1.1.1.2, 1.1.1.21 | k141_26_20 or k141_43_45 | -
3-HYDROXYBUTYRATE-DEHYDROGENASE-RXN | (R)-3-Hydroxybutanoate + NAD+ <-> Acetoacetate + H+ + NADH | cytosol | 1.1.1.30 | k141_134_74 | -
BNOCA | Butanoyl-CoA + H+ + NADPH -> Butanal + CoA + NADP+ | cytosol | - | k141_26_20 | -
Butyryl-coA reductase (NADH) | Butanoyl-CoA + H+ + NADH -> Butanal + CoA + NAD+ | cytosol | 1.2.1.10, 1.2.1.57, 1.2.1.87 | k141_26_20 | -
R R  butanediol dehydrogenase | R R 2 3 Butanediol + NAD+ <-> R Acetoin + H+ + NADH | cytosol | 1.1.1.4 | k141_137_38 or k141_139_162 or k141_163_20 or k141_17_32 or k141_47_7 | -
Acetoin dehydrogenase | R Acetoin + NAD+ -> Diacetyl + H+ + NADH | cytosol | 1.1.1.303 | k141_134_74 or k141_139_8 | -
ACTD_1 | Diacetyl + NADH + H+ -> R Acetoin + NAD+ | cytosol | - | k141_145_3 | -
Acetoin dehydrogenase | R Acetoin + NADP+ -> Diacetyl + H+ + NADPH | cytosol | - | k141_134_74 or k141_139_8 | -
SAOR | Diacetyl + NADH + H+ -> S-acetoin + NAD+ | cytosol | - | k141_145_3 | -
AAAN | Acetaldehyde + Acetyl-CoA + H+ + NADH <-> S-acetoin + CoA + NAD+ | cytosol | - | k141_92_132 | -
HCO3 equilibration reaction | CO2 + H2O <-> H+ + Bicarbonate | cytosol | 4.2.1.1 | k141_187_148 or k141_194_150 or k141_41_31 (can also be spontaneous) | -
HMGL_2 | Hydroxymethylglutaryl CoA -> Acetoacetate + Acetyl-CoA | cytosol | - | k141_106_65 or k141_113_75 or k141_194_64 or k141_81_118 | -

Genes: k141_92_132, k141_134_74, k141_139_8, k141_145_3, k141_26_20, k141_137_38, k141_139_162, k141_163_20, k141_17_32, k141_47_7, k141_106_166, k141_47_5, k141_84_16, k141_92_11, k141_43_45, k141_187_148, k141_194_150, k141_41_31, k141_106_65, k141_113_75, k141_194_64, k141_81_118

Subsystem: Butanoate metabolism